Cardiolipin Biosynthesis CL(i-13:0/a-15:0/i-22:0/i-15:0) (SMP0055882, PW056799)

Organism: Homo sapiens
Category: Disease

Summary:
Cardiolipin (CL) is an important component of the inner mitochondrial membrane where it constitutes about 20% of the total lipid composition. It is essential for the optimal function of numerous enzymes that are involved in mitochondrial energy metabolism. (Wikipedia) Cardiolipin biosynthesis occurs mainly in the mitochondria, but there also exists an alternative synthesis route for CDP-diacylglycerol that takes place in the endoplasmic reticulum. This second route may supplement this pathway. All membrane-localized enzymes are coloured dark green in the image. First, dihydroxyacetone phosphate (or glycerone phosphate) from glycolysis is used by the cytosolic enzyme glycerol-3-phosphate dehydrogenase [NAD(+)] to synthesize sn-glycerol 3-phosphate. Second, the mitochondrial outer membrane enzyme glycerol-3-phosphate acyltransferase esterifies an acyl-group to the sn-1 position of sn-glycerol 3-phosphate to form 1-acyl-sn-glycerol 3-phosphate (lysophosphatidic acid or LPA). Third, the enzyme 1-acyl-sn-glycerol-3-phosphate acyltransferase converts LPA into phosphatidic acid (PA or 1,2-diacyl-sn-glycerol 3-phosphate) by esterifying an acyl-group to the sn-2 position of the glycerol backbone. PA is then transferred to the inner mitochondrial membrane to continue cardiolipin synthesis. Fourth, magnesium-dependent phosphatidate cytidylyltransferase catalyzes the conversion of PA into CDP-diacylglycerol. Fifth, CDP-diacylglycerol--glycerol-3-phosphate 3-phosphatidyltransferase synthesizes phosphatidylglycerophosphate (PGP). Sixth, phosphatidylglycerophosphatase and protein-tyrosine phosphatase dephosphorylates PGP to form phosphatidylglycerol (PG). Last, cardiolipin synthase catalyzes the synthesis of cardiolipin by transferring a phosphatidyl group from a second CDP-diacylglycerol to PG. It requires a divalent metal cation cofactor. Newly synthesized cardiolipins undergo remodeling, a process carried out by the enzyme tafazzin. A mutated tafazzin gene disrupts this post-synthetic remodeling and causes Barth syndrome (BTHS), an X-linked human disease (PMID: 16973164). BTHS patients seem to lack acyl specificity and consequently, many potential cardiolipin species can exist (PMID: 16226238).

Reactions and transport:
1. NADH + Dihydroxyacetone phosphate + Hydrogen Ion => NAD + Glycerol 3-phosphate; enzyme: Glycerol-3-phosphate dehydrogenase [NAD(+)], cytoplasmic (GPD1)
2. Isotridecanoyl-CoA + Glycerol 3-phosphate => Coenzyme A + LPA(i-13:0/0:0); enzyme: Glycerol-3-phosphate acyltransferase 1, mitochondrial (GPAM)
3. LPA(i-13:0/0:0) + Anteisopentadecanoyl-CoA => Coenzyme A + PA(i-13:0/a-15:0); enzyme: 1-acyl-sn-glycerol-3-phosphate acyltransferase epsilon (AGPAT5)
4. Cytidine triphosphate + PA(i-13:0/a-15:0) => CDP-DG(i-13:0/a-15:0) + Pyrophosphate; enzyme: Phosphatidate cytidylyltransferase 2 (CDS2); EC 2.7.7.41
5. CDP-DG(i-13:0/a-15:0) + Glycerol 3-phosphate => PGP(i-13:0/a-15:0) + Cytidine monophosphate; enzyme: CDP-diacylglycerol--glycerol-3-phosphate 3-phosphatidyltransferase, mitochondrial (PGS1); EC 2.7.8.5
6. PGP(i-13:0/a-15:0) + Water => PG(i-13:0/a-15:0) + Phosphate; enzyme: Phosphatidylglycerophosphatase and protein-tyrosine phosphatase 1 (PTPMT1)
7. CDP-DG(i-22:0/i-15:0) + PG(i-13:0/a-15:0) => Cytidine monophosphate + CL(i-13:0/a-15:0/i-22:0/i-15:0); enzyme: Cardiolipin synthase (CRLS1)

Linked pathways:
Glycolysis via Dihydroxyacetone phosphate

Proteins:
Phosphatidate cytidylyltransferase 2 (CDS2, O95674); Cardiolipin synthase (CRLS1, Q9UJA2); CDP-diacylglycerol--glycerol-3-phosphate 3-phosphatidyltransferase, mitochondrial (PGS1, Q32NB8); Glycerol-3-phosphate acyltransferase 1, mitochondrial (GPAM, Q9HCL2); Glycerol-3-phosphate dehydrogenase [NAD(+)], cytoplasmic (GPD1, P21695); Phosphatidylglycerophosphatase and protein-tyrosine phosphatase 1 (PTPMT1, Q8WUK0); 1-acyl-sn-glycerol-3-phosphate acyltransferase epsilon (AGPAT5, Q9NUQ2)

Metabolites:
Anteisopentadecanoyl-CoA; CDP-DG(i-13:0/a-15:0); CDP-DG(i-22:0/i-15:0); CL(i-13:0/a-15:0/i-22:0/i-15:0); Coenzyme A; Cytidine monophosphate; Cytidine triphosphate; Dihydroxyacetone phosphate; Glycerol 3-phosphate; Hydrogen Ion; Isotridecanoyl-CoA; LPA(i-13:0/0:0); NAD; NADH; PA(i-13:0/a-15:0); PG(i-13:0/a-15:0); PGP(i-13:0/a-15:0); Phosphate; Pyrophosphate; Water

References:
PMID 16678169, PMID 21173190, PMID 22409430, PMID 18238778, PMID 16460752, PMID 24549054, PMID 7772607, PMID 14702039, PMID 17974005